De Novo Triacylglycerol Biosynthesis TG(18:1(9Z)/18:0/22:1(13Z)) (SMP0155025)

Organism: Bos taurus
Category: Metabolite Pathway / Metabolic
Propagated by homology from SMP0022184

Summary:
A triglyceride (TG, triacylglycerol, TAG, or triacylglyceride) is an ester derived from glycerol and three fatty acids. Triglycerides are the main constituents of body fat in humans and other animals, as well as vegetable fat. They are also present in the blood to enable the bidirectional transference of adipose fat and blood glucose from the liver, and are a major component of human skin oils. (Wikipedia) De novo biosynthesis of triglycerides is also known as the phosphatidic acid pathway, and it is mainly associated with the liver and adipose tissue. All membrane-localized enzymes are coloured dark green in the image. First, dihydroxyacetone phosphate (or glycerone phosphate) from glycolysis is used by the cytosolic enzyme glycerol-3-phosphate dehydrogenase [NAD(+)] to synthesize sn-glycerol 3-phosphate. Second, the mitochondrial outer membrane enzyme glycerol-3-phosphate acyltransferase esterifies an acyl-group to the sn-1 position of sn-glycerol 3-phosphate to form 1-acyl-sn-glycerol 3-phosphate (lysophosphatidic acid or LPA). The next three steps are localized to the endoplasmic reticulum membrane. The enzyme 1-acyl-sn-glycerol-3-phosphate acyltransferase converts LPA into phosphatidic acid (1,2-diacyl-sn-glycerol 3-phosphate) by esterifying an acyl-group to the sn-2 position of the glycerol backbone. Next, magnesium-dependent phosphatidate phosphatase catalyzes the conversion of phosphatidic acid into diacylglycerol. Last, the enzyme diacylglycerol O-acyltransferase synthesizes triacylglycerol from diacylglycerol and a fatty acyl-CoA.

Reactions among these elements:
1. Dihydroxyacetone phosphate + NADH => Glycerol 3-phosphate + NAD; catalyst: Glycerol-3-phosphate dehydrogenase [NAD(+)], cytoplasmic (GPD1)
2. Oleoyl-CoA + Glycerol 3-phosphate => Coenzyme A + LysoPA(18:1(9Z)/0:0); catalyst: Glycerol-3-phosphate acyltransferase (GNPAT), glycerol-3-phosphate acyltransferase
3. LysoPA(18:1(9Z)/0:0) + Stearoyl-CoA => Coenzyme A + PA(18:1(9Z)/18:0); catalyst: 1-Acyl-sn-glycerol-3-phosphate acyltransferase
4. PA(18:1(9Z)/18:0) + Water => DG(18:1(9Z)/18:0/0:0) + Phosphate; catalyst: Phosphatidate phosphatase
5. DG(18:1(9Z)/18:0/0:0) + Erucoyl-CoA => TG(18:1(9Z)/18:0/22:1(13Z)) + Coenzyme A; catalyst: Diacylglycerol O-acyltransferase

Proteins:
Glycerol-3-phosphate dehydrogenase [NAD(+)], cytoplasmic (GPD1, Q5EA88)

Metabolites:
Coenzyme A; DG(18:1(9Z)/18:0/0:0); Dihydroxyacetone phosphate; Erucoyl-CoA; Glycerol 3-phosphate; Hydrogen Ion; LysoPA(18:1(9Z)/0:0); NAD; NADH; Oleoyl-CoA; PA(18:1(9Z)/18:0); Phosphate; Stearoyl-CoA; TG(18:1(9Z)/18:0/22:1(13Z)); Water

References:
PMID 16305752, PMID 16276094, PMID 11860120, PMID 19393038, PMID 11827942, PMID 12077321